2702.332 (emmamglass/Gardnerella_Pangenome): Starch and sucrose metabolism
Organism: Gardnerella vaginalis
14 reactions and 18 genes.
The model file names no subsystems; reactions are grouped by the subsystem or pathway that their identifiers have in BiGG, VMH, KEGG or MetaCyc, so a group may be only a fragment of its pathway.
The model names genes by KEGG entries, such as hol:HORIV_58920. These are probably homologs, not this organism's own genes.

1. D-xylose xylohydrolase, EC 3.2.1.37
   H2O -> beta-D-Xylose  (cytosol)
   Genes: hol:HORIV_58920

2. Isomaltose 6-alpha-D-glucanohydrolase, EC 3.2.1.10
   Brachiose + H2O <-> beta-D-Glucose + ALPHA-D-GLUCOSE  (cytosol)
   Genes: gva:HMPREF0424_1332

3. Cellobiose Glucohydrolase, EC 3.2.1.21
   CELB + H2O <-> 2 beta-D-Glucose  (cytosol)
   Genes: noa:BKM31_32915 or now:GBF35_11770

4. maltose glucohydrolase, EC 3.2.1.20
   H2O + Maltose <-> 2 ALPHA-D-GLUCOSE  (cytosol)
   Genes: gwc:GWCH70_0704

5. R06088, EC 3.2.1.20, 3.2.1.26, 3.2.1.48
   H2O + Sucrose <-> ALPHA-D-GLUCOSE + FRUCTOSE  (cytosol)
   Genes: gwc:GWCH70_0704

6. Hexokinase, EC 2.7.1.1, 2.7.1.4
   FRUCTOSE + ATP <-> ADP + H+ + 6-O-phosphonato-beta-D-fructofuranose  (cytosol)
   Genes: gva:HMPREF0424_0462

7. beta-D-Glucose 1-phosphate 1,6-phosphomutase, EC 5.4.2.6
   beta-D-Glucose 1-phosphate <-> beta-D-Glucose 6-phosphate  (cytosol)
   Genes: falb:HYN59_11795 or ten:LPB136_00685

8. D-Glucoside glucohydrolase, EC 3.2.1.21
   D-Glucoside + H2O <-> D-Glucose + ROH  (cytosol)
   Genes: noa:BKM31_32915 or now:GBF35_11770

9. Glycoside Hydrolase Family 77 Protein, Located In Cytosol, EC 2.4.1.25
   Maltose <-> D-Glucose + Amylose  (cytosol)
   Genes: gva:HMPREF0424_1299 or gva:HMPREF0424_0251

10. 1,4-alpha-D-Glucan:orthophosphate alpha-D-glucosyltransferase, EC 2.4.1.1
   Glucose-1-phosphate + Amylose <-> Starch + Phosphate  (cytosol)
   Genes: gva:HMPREF0424_0023 or gvg:HMPREF0421_21227 or gva:HMPREF0424_1299 or gvh:HMPREF9231_0306 or gva:HMPREF0424_0251 or gva:HMPREF0424_0610 or gva:HMPREF0424_1298

11. R09995
   H2O + Starch <-> TRHL  (cytosol)
   Genes: gva:HMPREF0424_0619

12. Maltose alpha-D-glucosylmutase, EC 5.4.99.16
   Maltose <-> TRHL  (cytosol)
   Genes: gva:HMPREF0424_1294

13. 1,4-alpha-D-glucan glucohydrolase, EC 3.2.1.21, 3.2.1.3
   H2O -> beta-D-Glucose  (cytosol)
   Genes: noa:BKM31_32915 or now:GBF35_11770

14. UDP-glucose:glycogen 4-alpha-D-glucosyltransferase, EC 2.4.1.11, 2.4.1.12, 2.4.1.168
   UDP -> UDP-glucose  (cytosol)
   Genes: mez:Mtc_0543

Genes: hol:HORIV_58920, gva:HMPREF0424_0023, gvg:HMPREF0421_21227, gva:HMPREF0424_1299, gvh:HMPREF9231_0306, gva:HMPREF0424_0251, gva:HMPREF0424_0610, gva:HMPREF0424_1298, gva:HMPREF0424_1332, falb:HYN59_11795, ten:LPB136_00685, gva:HMPREF0424_0462, noa:BKM31_32915, now:GBF35_11770, gwc:GWCH70_0704, gva:HMPREF0424_1294, gva:HMPREF0424_0619, mez:Mtc_0543